Metabolic pathways - Pseudooceanicola algae (part 6 of 7)
KEGG pathway palw01100
Organism: Pseudooceanicola algae (Prokaryotes > Bacteria > Alphaproteobacteria > Pseudooceanicola)
Projected from a reference pathway through KEGG orthologs, so not all of it need apply to this organism.

Further reactions:
* Ferulate <=> Feruloyl-CoA. Ferulate + CoA + ATP <=> Feruloyl-CoA + Products of ATP breakdown (R05744, EC 6.2.1.34). Catalysed by trans-feruloyl-CoA synthase: menE (PSAL_022620).
* 4-Coumaryl alcohol <=> p-Hydroxyphenyl lignin (R04007, EC 1.11.1.21). Catalysed by catalase-peroxidase: katG1.
* Coniferyl alcohol <=> Guaiacyl lignin (R02596, EC 1.11.1.21). Catalysed by catalase-peroxidase: katG1.
* Sinapyl alcohol <=> Syringyl lignin (R03919, EC 1.11.1.21). Catalysed by catalase-peroxidase: katG1.
* Itaconate <=> Itaconyl-CoA. ATP + Itaconate + CoA <=> ADP + Orthophosphate + Itaconyl-CoA (R02404, EC 6.2.1.5). Catalysed by succinyl-CoA synthetase alpha subunit: sucD; succinyl-CoA synthetase beta subunit: sucC.
* D-Ribulose 5-phosphate <=> D-Ribulose. ATP + D-Ribulose <=> ADP + D-Ribulose 5-phosphate (R01526, EC 2.7.1.16, 2.7.1.47). Catalysed by L-ribulokinase: araB_2 (PSAL_037800); D-ribulokinase: araB_1 (PSAL_036180).
* GTP <=> GMP. GTP + H2O <=> GMP + Diphosphate (R00426, EC 3.6.1.9). Catalysed by nucleoside triphosphate diphosphatase: mazG.
* GTP <=> Guanosine 3'-diphosphate 5'-triphosphate. ATP + GTP <=> AMP + Guanosine 3'-diphosphate 5'-triphosphate (R00429, EC 2.7.6.5). Catalysed by GTP diphosphokinase / guanosine-3',5'-bis(diphosphate) 3'-diphosphatase: rsh (PSAL_029810).
* Guanosine 3'-diphosphate 5'-triphosphate <=> Guanosine 3',5'-bis(diphosphate). Guanosine 3'-diphosphate 5'-triphosphate + H2O <=> Guanosine 3',5'-bis(diphosphate) + Orthophosphate (R03409, EC 3.6.1.11, 3.6.1.40). Catalysed by exopolyphosphatase / guanosine-5'-triphosphate,3'-diphosphate pyrophosphatase: gppA_1 (PSAL_008130), gppA_2 (PSAL_031750).
* Guanosine 3',5'-bis(diphosphate) <=> GDP. Guanosine 3',5'-bis(diphosphate) + H2O <=> GDP + Diphosphate (R00336, EC 3.1.7.2). Catalysed by GTP diphosphokinase / guanosine-3',5'-bis(diphosphate) 3'-diphosphatase: rsh.
* GDP <=> GTP. GTP + Pyruvate <=> GDP + Phosphoenolpyruvate (R00430, EC 2.7.1.40). Catalysed by pyruvate kinase: ttuE.
* Guanine <=> GMP. GMP + Diphosphate <=> Guanine + 5-Phospho-alpha-D-ribose 1-diphosphate (R01229, EC 2.4.2.22, 2.4.2.8). Catalysed by hypoxanthine phosphoribosyltransferase: hpt (PSAL_010020); xanthine phosphoribosyltransferase: gpt (PSAL_010660).
* Xanthine <=> Xanthosine 5'-phosphate. Xanthosine 5'-phosphate + Diphosphate <=> Xanthine + 5-Phospho-alpha-D-ribose 1-diphosphate (R02142, EC 2.4.2.22, 2.4.2.8). Catalysed by hypoxanthine phosphoribosyltransferase: hpt; xanthine phosphoribosyltransferase: gpt.
* Xanthosine 5'-phosphate <=> Xanthosine. Xanthosine 5'-phosphate + H2O <=> Xanthosine + Orthophosphate (R02719, EC 3.1.3.5). Catalysed by 5'/3'-nucleotidase: surE; 5'-nucleotidase / UDP-sugar diphosphatase: yfkN_1.
* Xanthosine <=> Xanthine. Xanthosine + Orthophosphate <=> Xanthine + alpha-D-Ribose 1-phosphate (R02297, EC 2.4.2.1). Catalysed by purine-nucleoside phosphorylase: deoD.
* dGTP <=> Deoxyguanosine. dGTP + H2O <=> Deoxyguanosine + Triphosphate (R01856, EC 3.1.5.1). Catalysed by dGTPase: PSAL_006710.
* Deoxyguanosine <=> dGMP. dGMP + H2O <=> Deoxyguanosine + Orthophosphate (R01968, EC 3.1.3.5). Catalysed by 5'/3'-nucleotidase: surE; 5'-nucleotidase / UDP-sugar diphosphatase: yfkN_1.
* Deoxyguanosine <=> Guanine. Deoxyguanosine + Orthophosphate <=> Guanine + 2-Deoxy-D-ribose 1-phosphate (R01969, EC 2.4.2.1). Catalysed by purine-nucleoside phosphorylase: deoD.
* Tetrahydrofolate <=> 10-Formyltetrahydrofolate. 10-Formyltetrahydrofolate + H2O <=> Formate + Tetrahydrofolate (R00944, EC 3.5.1.10). Catalysed by formyltetrahydrofolate deformylase: purU (PSAL_026100).
* Tetrahydrofolate <=> 10-Formyltetrahydrofolate. L-Methionyl-tRNA + 10-Formyltetrahydrofolate <=> Tetrahydrofolate + N-Formylmethionyl-tRNA (R03940, EC 2.1.2.9). Catalysed by methionyl-tRNA formyltransferase: fmt (PSAL_029750).
* Tetrahydrofolate <=> 5,10-Methenyltetrahydrofolate. 5'-Phosphoribosylglycinamide + 5,10-Methenyltetrahydrofolate + H2O <=> 5'-Phosphoribosyl-N-formylglycinamide + Tetrahydrofolate (R04326, EC 2.1.2.2). Catalysed by phosphoribosylglycinamide formyltransferase 1: purN.
* Thiosulfate <=> Sulfite. Thiosulfate + Cyanide ion <=> Sulfite + Thiocyanate (R01931, EC 2.8.1.1). Catalysed by thiosulfate/3-mercaptopyruvate sulfurtransferase: sseA.
* AMP <=> Adenine. AMP + H2O <=> Adenine + D-Ribose 5-phosphate (R00182, EC 3.2.2.4). Catalysed by AMP nucleosidase: amn (PSAL_026280).
* Adenosine <=> Adenine. Adenosine + Orthophosphate <=> Adenine + alpha-D-Ribose 1-phosphate (R01561, EC 2.4.2.1). Catalysed by purine-nucleoside phosphorylase: deoD; purine-nucleoside/S-methyl-5'-thioadenosine phosphorylase / adenosine deaminase: yfiH.
* AMP <=> Adenine. AMP + Diphosphate <=> Adenine + 5-Phospho-alpha-D-ribose 1-diphosphate (R00190, EC 2.4.2.7). Catalysed by adenine phosphoribosyltransferase: apt (PSAL_001670).
* ATP <=> AMP. ATP + H2O <=> AMP + Diphosphate (R00087, EC 3.6.1.9). Catalysed by nucleoside triphosphate diphosphatase: mazG.
* 3',5'-Cyclic AMP <=> AMP. 3',5'-Cyclic AMP + H2O <=> AMP (R00191, EC 3.1.4.53). Catalysed by 3',5'-cyclic-AMP phosphodiesterase: cpdA_2 (PSAL_018390).
* dATP <=> dADP. dATP + Pyruvate <=> dADP + Phosphoenolpyruvate (R01138, EC 2.7.1.40). Catalysed by pyruvate kinase: ttuE.
* dADP <=> dAMP. ATP + dAMP <=> ADP + dADP (R01547, EC 2.7.4.3). Catalysed by adenylate kinase: adk.
* dAMP <=> Deoxyadenosine. dAMP + H2O <=> Deoxyadenosine + Orthophosphate (R02088, EC 3.1.3.5). Catalysed by 5'/3'-nucleotidase: surE; 5'-nucleotidase / UDP-sugar diphosphatase: yfkN_1.
* Deoxyadenosine <=> Deoxyinosine. Deoxyadenosine + H2O <=> Deoxyinosine + Ammonia (R02556, EC 3.5.4.4). Catalysed by adenosine deaminase: add.
* Deoxyadenosine <=> Adenine. Deoxyadenosine + Orthophosphate <=> Adenine + 2-Deoxy-D-ribose 1-phosphate (R02557, EC 2.4.2.1). Catalysed by purine-nucleoside phosphorylase: deoD.
* L-Methionine <=> L-Methionine S-oxide. L-Methionine + Thioredoxin disulfide + H2O <=> L-Methionine S-oxide + Thioredoxin (R02025, EC 1.8.4.14). Catalysed by L-methionine (R)-S-oxide reductase: msrC (PSAL_028790).
* Cob(I)yrinate a,c diamide <=> Adenosyl cobyrinate a,c diamide. Cob(I)yrinate a,c diamide + ATP <=> Adenosyl cobyrinate a,c diamide + Triphosphate (R05220, EC 2.5.1.17). Catalysed by cob(I)alamin adenosyltransferase: cobO_1; cob(I)alamin adenosyltransferase: cobO_2.
* 1-(5'-Phosphoribosyl)-5-amino-4-imidazolecarboxamide <=> 5-Amino-4-imidazolecarboxyamide. 1-(5'-Phosphoribosyl)-5-amino-4-imidazolecarboxamide + Diphosphate <=> 5-Amino-4-imidazolecarboxyamide + 5-Phospho-alpha-D-ribose 1-diphosphate (R04378, EC 2.4.2.7). Catalysed by adenine phosphoribosyltransferase: apt.
* Hypoxanthine <=> Adenine. Adenine + H2O <=> Hypoxanthine + Ammonia (R01244, EC 3.5.4.2). Catalysed by adenine deaminase: ade_1 (PSAL_009790), ade_2 (PSAL_029970).
* Hypoxanthine <=> Deoxyinosine. Deoxyinosine + Orthophosphate <=> Hypoxanthine + 2-Deoxy-D-ribose 1-phosphate (R02748, EC 2.4.2.1). Catalysed by purine-nucleoside phosphorylase: deoD.
* IMP <=> Hypoxanthine. IMP + Diphosphate <=> Hypoxanthine + 5-Phospho-alpha-D-ribose 1-diphosphate (R01132, EC 2.4.2.8). Catalysed by hypoxanthine phosphoribosyltransferase: hpt.
* Dimethylallyl diphosphate <=> tRNA containing 6-isopentenyladenosine. Dimethylallyl diphosphate + tRNA adenine <=> Diphosphate + tRNA containing 6-isopentenyladenosine (R01122, EC 2.5.1.75). Catalysed by tRNA dimethylallyltransferase: miaA (PSAL_007200).
* D-Fructose <=> D-Fructose 6-phosphate. ATP + D-Fructose <=> ADP + D-Fructose 6-phosphate (R00760, EC 2.7.1.4). Catalysed by fructokinase: scrK (PSAL_007020).
* D-Fructose 1-phosphate <=> Glycerone phosphate. D-Fructose 1-phosphate <=> Glycerone phosphate + D-Glyceraldehyde (R02568, EC 4.1.2.13). Catalysed by fructose-bisphosphate aldolase, class I: fda.
* D-Mannose <=> D-Mannose 6-phosphate. Protein N(pi)-phospho-L-histidine + D-Mannose <=> Protein histidine + D-Mannose 6-phosphate (R02630, EC 2.7.1.191). Catalysed by mannose PTS system EIIA component: PSAL_022510.
* alpha-D-Glucose <=> beta-D-Glucose (R01602, EC 5.1.3.3). Catalysed by aldose 1-epimerase: galM.
* beta-D-Glucose <=> beta-D-Glucose 6-phosphate. ATP + beta-D-Glucose <=> ADP + beta-D-Glucose 6-phosphate (R01600, EC 2.7.1.2). Catalysed by glucokinase: glk.
* CTP <=> CMP. CTP + H2O <=> CMP + Diphosphate (R00515, EC 3.6.1.9, 3.6.1.-). Catalysed by nucleoside triphosphate diphosphatase: mazG; nucleoside triphosphate pyrophosphatase: yhdE (PSAL_015490), maf (PSAL_027290).
* CMP <=> Cytidine. CMP + H2O <=> Cytidine + Orthophosphate (R00511, EC 3.1.3.5). Catalysed by 5'/3'-nucleotidase: surE; 5'-nucleotidase / UDP-sugar diphosphatase: yfkN_1.
* Cytidine <=> Uridine. Cytidine + H2O <=> Uridine + Ammonia (R01878, EC 3.5.4.5). Catalysed by cytidine deaminase: cdd (PSAL_016140).
* Uracil <=> Cytosine. Cytosine + H2O <=> Uracil + Ammonia (R00974, EC 3.5.4.1). Catalysed by cytosine/creatinine deaminase: codA (PSAL_014600), codAch2 (PSAL_035880).
* Uracil <=> Pseudouridine 5'-phosphate. Uracil + D-Ribose 5-phosphate <=> Pseudouridine 5'-phosphate + H2O (R01055, EC 4.2.1.70). Catalysed by pseudouridylate synthase: psuG (PSAL_007920).
* CDP <=> CMP. ATP + CMP <=> ADP + CDP (R00512, EC 2.7.4.25). Catalysed by CMP/dCMP kinase: cmk (PSAL_031950).
* dCTP <=> dUTP. dCTP + H2O <=> dUTP + Ammonia (R02325, EC 3.5.4.13). Catalysed by dCTP deaminase: dcd (PSAL_006780).
* dUDP <=> dUMP. ATP + dUMP <=> ADP + dUDP (R02098, EC 2.7.4.9). Catalysed by dTMP kinase: tmk.
* D-Lysine <=> 6-Amino-2-oxohexanoate. D-Lysine + 2-Oxo acid <=> 6-Amino-2-oxohexanoate + D-Amino acid (R02851, EC 2.6.1.21). Catalysed by D-alanine transaminase: dat.
* Cadaverine <=> 5-Aminopentanal. Cadaverine + H2O + Oxygen <=> 5-Aminopentanal + Ammonia + Hydrogen peroxide (R06740, EC 1.4.3.21). Catalysed by primary-amine oxidase: PSAL_015140.
* L-Serine <=> Dehydroalanine. L-Serine <=> Dehydroalanine + H2O (R00590, EC 4.3.1.17). Catalysed by L-serine dehydratase: sdaB.
* L-Serine <=> 5,10-Methylenetetrahydromethanopterin. L-Serine + 5,6,7,8-Tetrahydromethanopterin <=> 5,10-Methylenetetrahydromethanopterin + Glycine + H2O (R09099, EC 2.1.2.1). Catalysed by glycine hydroxymethyltransferase: glyA2.
* N-Acetyl-D-glucosamine <=> N-Acetyl-alpha-D-glucosamine 1-phosphate. N-Acetyl-D-glucosamine + ATP <=> N-Acetyl-alpha-D-glucosamine 1-phosphate + ADP (R08968, EC 2.7.1.162, 2.7.1.-). Catalysed by N-acetylmuramate 1-kinase: amgK.
* Chitobiose <=> N-Acetyl-D-glucosamine. Chitobiose + H2O <=> 2 N-Acetyl-D-glucosamine (R00022, EC 3.2.1.52). Catalysed by beta-N-acetylhexosaminidase: nagZ (PSAL_006740).
* Uroporphyrinogen I <=> Coproporphyrinogen I. Uroporphyrinogen I <=> Coproporphyrinogen I + 4 CO2 (R04972, EC 4.1.1.37). Catalysed by uroporphyrinogen decarboxylase: hemE.
* Heme <=> Heme O. Heme + H2O + trans,trans-Farnesyl diphosphate <=> Heme O + Diphosphate (R07411, EC 2.5.1.141). Catalysed by heme o synthase: ctaB (PSAL_001530).
* Heme O <=> Heme A. Heme O + H2O + 2 Acceptor <=> Heme A + 2 Reduced acceptor (R07412, EC 1.17.99.9). Catalysed by heme a synthase: ctaA (PSAL_008410).
* Hydroxyproline <=> L-1-Pyrroline-3-hydroxy-5-carboxylate. Hydroxyproline + NAD+ <=> L-1-Pyrroline-3-hydroxy-5-carboxylate + NADH + H+ (R03291, EC 1.5.1.2). Catalysed by pyrroline-5-carboxylate reductase: proC_1, proC_2.
* Hydroxyproline <=> L-1-Pyrroline-3-hydroxy-5-carboxylate. Hydroxyproline + NADP+ <=> L-1-Pyrroline-3-hydroxy-5-carboxylate + NADPH + H+ (R03293, EC 1.5.1.2). Catalysed by pyrroline-5-carboxylate reductase: proC_1, proC_2.
* alpha-D-Ribose 1-phosphate <=> D-Ribose 5-phosphate (R01057, EC 5.4.2.2, 5.4.2.7). Catalysed by phosphoglucomutase: pgm; phosphopentomutase: deoB (PSAL_016120); phosphomannomutase / phosphoglucomutase: algC.
* UMP <=> UTP. UTP + H2O <=> UMP + Diphosphate (R00662, EC 3.6.1.9, 3.6.1.-). Catalysed by nucleoside triphosphate diphosphatase: mazG; nucleoside triphosphate pyrophosphatase: yhdE, maf.
* UMP <=> Uridine. UMP + H2O <=> Uridine + Orthophosphate (R00963, EC 3.1.3.5). Catalysed by 5'/3'-nucleotidase: surE; 5'-nucleotidase / UDP-sugar diphosphatase: yfkN_1.
* UMP <=> Uracil. UMP + Diphosphate <=> Uracil + 5-Phospho-alpha-D-ribose 1-diphosphate (R00966, EC 2.4.2.9). Catalysed by uracil phosphoribosyltransferase: upp (PSAL_016100).
* Thiamin diphosphate <=> Thiamin monophosphate. Thiamin diphosphate + H2O <=> Thiamin monophosphate + Orthophosphate (R00615, EC 3.6.1.-). Catalysed by ribosome biogenesis GTPase / thiamine phosphate phosphatase: rsgA.
* Thiamin diphosphate <=> Thiamin triphosphate. Thiamin diphosphate + ADP <=> Thiamin triphosphate + AMP (R11319, EC 2.7.4.3). Catalysed by adenylate kinase: adk.
* Inositol 1-phosphate <=> myo-Inositol. Inositol 1-phosphate + H2O <=> myo-Inositol + Orthophosphate (R01185, EC 3.1.3.25). Catalysed by myo-inositol-1(or 4)-monophosphatase: suhB_1, suhB_2.
* 4-Hydroxybenzoate <=> 3,4-Dihydroxybenzoate. 4-Hydroxybenzoate + Oxygen + NADPH + H+ <=> 3,4-Dihydroxybenzoate + NADP+ + H2O (R01298, EC 1.14.13.2). Catalysed by p-hydroxybenzoate 3-monooxygenase: pobA (PSAL_031400).
* 2-Polyprenyl-6-methoxyphenol <=> 2-Polyprenyl-6-methoxy-1,4-benzoquinone. 2-Polyprenyl-6-methoxyphenol + Oxygen <=> 2-Polyprenyl-6-methoxy-1,4-benzoquinone + H2O (R08773, EC 1.14.13.-). Catalysed by 2-octaprenyl-6-methoxyphenol hydroxylase: ubiL_1, ubiL_2.
* 2-Polyprenyl-6-methoxy-1,4-benzoquinone <=> 2-Polyprenyl-3-methyl-6-methoxy-1,4-benzoquinone. 2-Polyprenyl-6-methoxy-1,4-benzoquinone + S-Adenosyl-L-methionine <=> 2-Polyprenyl-3-methyl-6-methoxy-1,4-benzoquinone + S-Adenosyl-L-homocysteine (R08774). Catalysed by demethylmenaquinone methyltransferase / 2-methoxy-6-polyprenyl-1,4-benzoquinol methylase: ubiE.
* Links Ubiquinol and Ubiquinone. 2 Ubiquinol + Oxygen + 4 H+ <=> 2 Ubiquinone + 2 H2O + 4 H+ (R11325, EC 7.1.1.7). Catalysed by cytochrome bd ubiquinol oxidase subunit II: cydB (PSAL_013170).
* Links Ubiquinol and Ubiquinone. 2 Ubiquinol + Oxygen + 8 H+ <=> 2 Ubiquinone + 2 H2O + 8 H+ (R11335, EC 7.1.1.3). Catalysed by cytochrome o ubiquinol oxidase subunit II: PSAL_014730; cytochrome o ubiquinol oxidase subunit I: cyoB (PSAL_014740).
* Carboxynorspermidine <=> Norspermidine. Carboxynorspermidine <=> Norspermidine + CO2 (R09082, EC 4.1.1.96). Catalysed by carboxynorspermidine decarboxylase: nspC (PSAL_014630).
* meso-2,6-Diaminoheptanedioate <=> UDP-N-acetylmuramoyl-L-alanyl-gamma-D-glutamyl-meso-2,6-diaminopimelate. ATP + UDP-N-acetylmuramoyl-L-alanyl-D-glutamate + meso-2,6-Diaminoheptanedioate <=> ADP + Orthophosphate + UDP-N-acetylmuramoyl-L-alanyl-gamma-D-glutamyl-meso-2,6-diaminopimelate (R02788, EC 6.3.2.13). Catalysed by UDP-N-acetylmuramoyl-L-alanyl-D-glutamate--2,6-diaminopimelate ligase: murE (PSAL_004280).
* UDP-N-acetylmuramoyl-L-alanyl-gamma-D-glutamyl-meso-2,6-diaminopimelate <=> UDP-N-acetylmuramoyl-L-alanyl-D-glutamyl-6-carboxy-L-lysyl-D-alanyl-D-alanine. ATP + UDP-N-acetylmuramoyl-L-alanyl-gamma-D-glutamyl-meso-2,6-diaminopimelate + D-Alanyl-D-alanine <=> ADP + Orthophosphate + UDP-N-acetylmuramoyl-L-alanyl-D-glutamyl-6-carboxy-L-lysyl-D-alanyl-D-alanine (R04617, EC 6.3.2.10). Catalysed by UDP-N-acetylmuramoyl-tripeptide--D-alanyl-D-alanine ligase: murF (PSAL_004290).
* UDP-N-acetylmuramoyl-L-alanyl-D-glutamyl-6-carboxy-L-lysyl-D-alanyl-D-alanine <=> Undecaprenyl-diphospho-N-acetylmuramoyl-L-alanyl-D-glutamyl-meso-2,6-diaminopimeloyl-D-alanyl-D-alanine. UDP-N-acetylmuramoyl-L-alanyl-D-glutamyl-6-carboxy-L-lysyl-D-alanyl-D-alanine + di-trans,poly-cis-Undecaprenyl phosphate <=> UMP + Undecaprenyl-diphospho-N-acetylmuramoyl-L-alanyl-D-glutamyl-meso-2,6-diaminopimeloyl-D-alanyl-D-alanine (R05630, EC 2.7.8.13). Catalysed by phospho-N-acetylmuramoyl-pentapeptide-transferase: mraY (PSAL_004300).
* Undecaprenyl-diphospho-N-acetylmuramoyl-L-alanyl-D-glutamyl-meso-2,6-diaminopimeloyl-D-alanyl-D-alanine <=> Undecaprenyl-diphospho-N-acetylmuramoyl-(N-acetylglucosamine)-L-alanyl-D-glutamyl-meso-2,6-diaminopimeloyl-D-alanyl-D-alanine. Undecaprenyl-diphospho-N-acetylmuramoyl-L-alanyl-D-glutamyl-meso-2,6-diaminopimeloyl-D-alanyl-D-alanine + UDP-N-acetyl-alpha-D-glucosamine <=> Undecaprenyl-diphospho-N-acetylmuramoyl-(N-acetylglucosamine)-L-alanyl-D-glutamyl-meso-2,6-diaminopimeloyl-D-alanyl-D-alanine + UDP (R05032, EC 2.4.1.227). Catalysed by UDP-N-acetylglucosamine--N-acetylmuramyl-(pentapeptide) pyrophosphoryl-undecaprenol N-acetylglucosamine transferase: murG (PSAL_004350).
* UDP-glucose <=> D-Glucose 1-phosphate. UDP-glucose + H2O <=> UMP + D-Glucose 1-phosphate (R00287, EC 3.6.1.9). Catalysed by nucleoside triphosphate diphosphatase: mazG.
* Sucrose <=> D-Glucose + D-Fructose. Sucrose + H2O <=> D-Fructose + D-Glucose (R00801, EC 3.2.1.20). Catalysed by alpha-glucosidase: malL (PSAL_009490).
* Sucrose <=> D-Glucose 1-phosphate. Sucrose + Orthophosphate <=> D-Fructose + D-Glucose 1-phosphate (R00803, EC 2.4.1.7). Catalysed by sucrose phosphorylase: PSAL_006190.
* Cellobiose <=> D-Glucose. Cellobiose + H2O <=> 2 D-Glucose (R00306, EC 3.2.1.21). Catalysed by beta-glucosidase: bglA.
* Cellodextrin <=> Cellobiose. Cellodextrin + (n-2) H2O <=> (n-2) D-Glucose + Cellobiose (R02887, EC 3.2.1.21). Catalysed by beta-glucosidase: bglA.
* beta-D-Glucoside <=> D-Glucose. beta-D-Glucoside + H2O <=> D-Glucose + ROH (R03527, EC 3.2.1.21). Catalysed by beta-glucosidase: bglA.
* D-Glucuronolactone <=> D-Glucarate. D-Glucuronolactone + NAD+ + 2 H2O <=> D-Glucarate + NADH + H+ (R02957, EC 1.2.1.3). Catalysed by aldehyde dehydrogenase (NAD+): betB_2, ald_1, puuC, ald_2.
* 2-Dehydro-3-deoxy-L-arabinonate <=> 2,5-Dioxopentanoate. 2-Dehydro-3-deoxy-L-arabinonate <=> 2,5-Dioxopentanoate + H2O (R02278, EC 4.2.1.43). Catalysed by 2-keto-3-deoxy-L-arabinonate dehydratase: araD (PSAL_020910).
* L-Arabinonate <=> 2-Dehydro-3-deoxy-L-arabinonate. L-Arabinonate <=> 2-Dehydro-3-deoxy-L-arabinonate + H2O (R02522, EC 4.2.1.25). Catalysed by L-arabonate dehydrase: araC_1 (PSAL_020890).
* O-Succinyl-L-homoserine <=> L-Homocysteine. O-Succinyl-L-homoserine + Hydrogen sulfide <=> L-Homocysteine + Succinate (R01288, EC 2.5.1.-). Catalysed by O-succinylhomoserine sulfhydrylase: metZ (PSAL_002500).
* Indole-3-acetaldehyde <=> Indole-3-acetate. Indole-3-acetaldehyde + NAD+ + H2O <=> Indole-3-acetate + NADH + H+ (R02678, EC 1.2.1.3). Catalysed by aldehyde dehydrogenase (NAD+): betB_2, ald_1, puuC, ald_2.
* (Indol-3-yl)acetamide <=> Indole-3-acetate. (Indol-3-yl)acetamide + H2O <=> Indole-3-acetate + Ammonia (R03096, EC 3.5.1.4). Catalysed by amidase: gatA_1, nylA, amiC_2, PSAL_032530.
* 4-Hydroxybenzoyl-CoA <=> 4-Hydroxybenzoate. 4-Hydroxybenzoyl-CoA + H2O <=> 4-Hydroxybenzoate + CoA (R01301, EC 3.1.2.23). Catalysed by 4-hydroxybenzoyl-CoA thioesterase: PSAL_021520.
* 3-Oxoadipyl-CoA <=> 3-Oxoadipate. Succinyl-CoA + 3-Oxoadipate <=> Succinate + 3-Oxoadipyl-CoA (R02990, EC 2.8.3.6). Catalysed by 3-oxoadipate CoA-transferase, alpha subunit: pcaI (PSAL_027530); 3-oxoadipate CoA-transferase, beta subunit: pcaJ (PSAL_027520).
* Formylanthranilate <=> Anthranilate. Formylanthranilate + H2O <=> Formate + Anthranilate (R00988, EC 3.5.1.9). Catalysed by arylformamidase: PSAL_014930, PSAL_014950, PSAL_018040.
* 3-Hydroxyanthranilate <=> Cinnavalininate. 2 3-Hydroxyanthranilate + 4 Oxygen <=> Cinnavalininate + 2 Superoxide + 2 Hydrogen peroxide + 2 H+ (R02670, EC 1.11.1.21, 1.11.1.6). Catalysed by catalase: katE; catalase-peroxidase: katG1.
* Nicotinate D-ribonucleotide <=> Nicotinate. Nicotinate D-ribonucleotide + Diphosphate + ADP + Orthophosphate <=> Nicotinate + 5-Phospho-alpha-D-ribose 1-diphosphate + ATP + H2O + H+ (R01724, EC 6.3.4.21). Catalysed by nicotinate phosphoribosyltransferase: pncB (PSAL_025210).
* Nicotinate <=> Nicotinamide. Nicotinamide + H2O <=> Nicotinate + Ammonia (R01268, EC 3.5.1.19). Catalysed by nicotinamidase/pyrazinamidase: pncA (PSAL_025220).
* Nicotinate D-ribonucleotide <=> Deamino-NAD+. Deamino-NAD+ + H2O <=> AMP + Nicotinate D-ribonucleotide (R03004, EC 3.6.1.22, 3.6.1.9). Catalysed by NAD+ diphosphatase: nudC (PSAL_023760); nucleoside triphosphate diphosphatase: mazG.
* Nicotinate D-ribonucleotide <=> Nicotinate D-ribonucleoside. Nicotinate D-ribonucleotide + H2O <=> Nicotinate D-ribonucleoside + Orthophosphate (R03346, EC 3.1.3.5). Catalysed by 5'/3'-nucleotidase: surE; 5'-nucleotidase / UDP-sugar diphosphatase: yfkN_1.
* Nicotinate D-ribonucleoside <=> Nicotinate. Nicotinate D-ribonucleoside + Orthophosphate <=> Nicotinate + alpha-D-Ribose 1-phosphate + H+ (R02295, EC 2.4.2.1). Catalysed by purine-nucleoside phosphorylase: deoD.
* NAD+ <=> NADP+. ATP + NAD+ <=> ADP + NADP+ (R00104, EC 2.7.1.23). Catalysed by NAD+ kinase: nadK (PSAL_016180).
* NAD+ <=> Nicotinamide. NAD+ + Histone N6-acetyl-L-lysine + H2O <=> Nicotinamide + Histone-L-lysine + O-Acetyl-ADP-ribose + H+ (R10633, EC 2.3.1.286). Catalysed by NAD-dependent protein deacetylase/lipoamidase: cobB_2 (PSAL_033740).
* NAD+ <=> Nicotinamide. NAD+ + Protein N6-acetyl-L-lysine + H2O <=> Nicotinamide + Protein lysine + O-Acetyl-ADP-ribose + H+ (R10634, EC 2.3.1.286). Catalysed by NAD-dependent protein deacetylase/lipoamidase: cobB_2.
* NAD+ <=> NADP+. NADPH + NAD+ + H+ <=> NADP+ + NADH + H+ (R13176, EC 7.1.1.1). Catalysed by proton-translocating NAD(P)+ transhydrogenase subunit alpha: pntA (PSAL_004630); proton-translocating NAD(P)+ transhydrogenase subunit beta: pntB (PSAL_004640).
* dGDP <=> dGTP. dGTP + Pyruvate <=> dGDP + Phosphoenolpyruvate (R01858, EC 2.7.1.40). Catalysed by pyruvate kinase: ttuE.
* dGDP <=> dGMP. ATP + dGMP <=> ADP + dGDP (R02090, EC 2.7.4.8). Catalysed by guanylate kinase: gmk.
* dCDP <=> dCMP. ATP + dCMP <=> ADP + dCDP (R01665, EC 2.7.4.25). Catalysed by CMP/dCMP kinase: cmk.
* 2-(alpha-D-Mannosyl)-3-phosphoglycerate <=> 2-O-(alpha-D-Mannosyl)-D-glycerate. 2-(alpha-D-Mannosyl)-3-phosphoglycerate + H2O <=> 2-O-(alpha-D-Mannosyl)-D-glycerate + Orthophosphate (R05790, EC 3.1.3.70). Catalysed by mannosyl-3-phosphoglycerate phosphatase: yedP (PSAL_006210).
* L-Alanine <=> D-Alanine (R00401, EC 5.1.1.1). Catalysed by alanine racemase: alr (PSAL_005330).
* 2,3-Dihydroxytoluene <=> 2-Hydroxy-6-keto-2,4-heptadienoate. 2,3-Dihydroxytoluene + Oxygen <=> 2-Hydroxy-6-keto-2,4-heptadienoate (R04089, EC 1.13.11.2). Catalysed by catechol 2,3-dioxygenase: catE.
* Formate <=> CO2. Formate + NAD+ <=> H+ + CO2 + NADH (R00519, EC 1.17.1.9). Catalysed by formate dehydrogenase major subunit: PSAL_014440; formate dehydrogenase iron-sulfur subunit: hndC (PSAL_014450); formate dehydrogenase subunit delta: PSAL_014420; formate dehydrogenase subunit gamma: hndA (PSAL_014460).
* 4-Guanidinobutanamide <=> 4-Guanidinobutanoate. 4-Guanidinobutanamide + H2O <=> 4-Guanidinobutanoate + Ammonia (R03180, EC 3.5.1.4). Catalysed by amidase: gatA_1, nylA, amiC_2, PSAL_032530.
* 4-Guanidinobutanoate <=> 4-Aminobutanoate. 4-Guanidinobutanoate + H2O <=> 4-Aminobutanoate + Urea (R01990, EC 3.5.3.7). Catalysed by guanidinobutyrase: gbuA (PSAL_034970).
* D-Arginine <=> 5-Guanidino-2-oxopentanoate. D-Arginine + 2-Oxo acid <=> 5-Guanidino-2-oxopentanoate + D-Amino acid (R02924, EC 2.6.1.21). Catalysed by D-alanine transaminase: dat.
* L-Arginine <=> 5-Guanidino-2-oxopentanoate. L-Arginine + Pyruvate <=> 5-Guanidino-2-oxopentanoate + L-Alanine (R08197, EC 2.6.1.84). Catalysed by arginine:pyruvate transaminase: aruH (PSAL_036520).
* Indole <=> L-Tryptophan. L-Serine + Indole <=> L-Tryptophan + H2O (R00674, EC 4.2.1.20). Catalysed by tryptophan synthase alpha chain: trpA; tryptophan synthase beta chain: trpB.
* Pyridoxal phosphate <=> Pyridoxamine phosphate. Pyridoxamine phosphate + H2O + Oxygen <=> Pyridoxal phosphate + Ammonia + Hydrogen peroxide (R00277, EC 1.4.3.5). Catalysed by pyridoxamine 5'-phosphate oxidase: pdxH.
* D-Glucono-1,5-lactone <=> D-Glucose. D-Glucose + Ubiquinone <=> D-Glucono-1,5-lactone + Ubiquinol (R06620, EC 1.1.5.2). Catalysed by quinoprotein glucose dehydrogenase: bamB_2 (PSAL_035450).
* 2-Dehydro-3-deoxy-D-gluconate <=> (4S)-4,6-Dihydroxy-2,5-dioxohexanoate. 2-Dehydro-3-deoxy-D-gluconate + NAD+ <=> (4S)-4,6-Dihydroxy-2,5-dioxohexanoate + NADH + H+ (R01542, EC 1.1.1.127). Catalysed by 2-dehydro-3-deoxy-D-gluconate 5-dehydrogenase: kduD (PSAL_037970).
* O-Phospho-L-serine <=> L-Cysteine. O-Phospho-L-serine + Hydrogen sulfide <=> L-Cysteine + Orthophosphate (R07274, EC 2.5.1.47). Catalysed by cysteine synthase: cysK.
* Thiamine <=> Thiamin monophosphate. ATP + Thiamine <=> ADP + Thiamin monophosphate (R02134, EC 2.7.1.89). Catalysed by thiamine kinase: PSAL_025560.
* Thymine <=> Thymidine. Thymidine + Orthophosphate <=> Thymine + 2-Deoxy-D-ribose 1-phosphate (R01570, EC 2.4.2.4). Catalysed by thymidine phosphorylase: deoA (PSAL_016130).
* Thymidine <=> dTMP. ATP + Thymidine <=> ADP + dTMP (R01567, EC 2.7.1.21). Catalysed by thymidine kinase: tdk (PSAL_000560).
* dTTP <=> dTMP. dTTP + H2O <=> dTMP + Diphosphate (R11323, EC 3.6.1.9, 3.6.1.-). Catalysed by nucleoside triphosphate diphosphatase: mazG; nucleoside triphosphate pyrophosphatase: yhdE, maf.
* Thymidine <=> dTMP. dTMP + H2O <=> Thymidine + Orthophosphate (R01569, EC 3.1.3.5). Catalysed by 5'/3'-nucleotidase: surE; 5'-nucleotidase / UDP-sugar diphosphatase: yfkN_1.
* 3-Hydroxypimeloyl-CoA <=> 3-Oxopimeloyl-CoA. 3-Hydroxypimeloyl-CoA + NAD+ <=> 3-Oxopimeloyl-CoA + NADH + H+ (R05305, EC 1.1.1.35). Catalysed by 3-hydroxyacyl-CoA dehydrogenase / enoyl-CoA hydratase / 3-hydroxybutyryl-CoA epimerase: fadJ.
* Biotin <=> Biotinyl-5'-AMP. ATP + Biotin <=> Diphosphate + Biotinyl-5'-AMP (R01074, EC 6.3.4.15). Catalysed by BirA family transcriptional regulator, biotin operon repressor / biotin---[acetyl-CoA-carboxylase] ligase: birA (PSAL_005030).
* Biotinyl-5'-AMP <=> Holo-[carboxylase]. Biotinyl-5'-AMP + Apo-[carboxylase] <=> AMP + Holo-[carboxylase] (R05145, EC 6.3.4.15). Catalysed by BirA family transcriptional regulator, biotin operon repressor / biotin---[acetyl-CoA-carboxylase] ligase: birA.
* (S)-Allantoin <=> (R)(-)-Allantoin (R03925, EC 5.1.99.3). Catalysed by allantoin racemase: hyuA (PSAL_021060).
* (S)-Ureidoglycine <=> (S)-Ureidoglycolate. (S)-Ureidoglycine + H2O <=> (S)-Ureidoglycolate + Ammonia (R05554, EC 3.5.3.26). Catalysed by (S)-ureidoglycine aminohydrolase: allE (PSAL_028330).
* (S)-Ureidoglycolate <=> Urea. (S)-Ureidoglycolate <=> Glyoxylate + Urea (R00776, EC 4.3.2.3). Catalysed by ureidoglycolate lyase: allA_1 (PSAL_028320), allA_2 (PSAL_037150).
* Urea <=> HCO3-. Urea + 2 H2O <=> HCO3- + 2 Ammonia (R13420, EC 3.5.1.5). Catalysed by urease subunit alpha: ureC1 (PSAL_002560); urease subunit beta: ureB1 (PSAL_002550); urease subunit gamma: ureA (PSAL_002530).
* HCO3- <=> CO2. HCO3- + H+ <=> CO2 + H2O (R10092, EC 4.2.1.1). Catalysed by carbonic anhydrase: cynT (PSAL_030270).
* Maltose <=> D-Glucose. Maltose + H2O <=> 2 D-Glucose (R00028, EC 3.2.1.20). Catalysed by alpha-glucosidase: malL.
* S-Adenosyl-L-homocysteine <=> S-Inosyl-L-homocysteine. S-Adenosyl-L-homocysteine + H2O <=> S-Inosyl-L-homocysteine + Ammonia (R00193, EC 3.5.4.28). Catalysed by 5-methylthioadenosine/S-adenosylhomocysteine deaminase: mtaD, atzA, PSAL_035290, PSAL_035350.
* Naringenin <=> Naringenin 7-O-beta-D-glucoside. Naringenin 7-O-beta-D-glucoside + H2O <=> Naringenin + beta-D-Glucose (R13081, EC 3.2.1.21). Catalysed by beta-glucosidase: bglA.
* Tyramine <=> 4-Hydroxyphenylacetaldehyde. Tyramine + H2O + Oxygen <=> 4-Hydroxyphenylacetaldehyde + Ammonia + Hydrogen peroxide (R02382, EC 1.4.3.21). Catalysed by primary-amine oxidase: PSAL_015140.
* (2R)-3-Sulfolactate <=> 3-Sulfopyruvate. (2R)-3-Sulfolactate + NADP+ <=> 3-Sulfopyruvate + NADPH + H+ (R07137, EC 1.1.1.338). Catalysed by (2R)-3-sulfolactate dehydrogenase (NADP+): comC_1 (PSAL_021170), comC_2 (PSAL_028040).
* 1,3-Diaminopropane <=> 3-Aminopropanal. 1,3-Diaminopropane + Oxygen + H2O <=> 3-Aminopropanal + Ammonia + Hydrogen peroxide (R03139, EC 1.4.3.21). Catalysed by primary-amine oxidase: PSAL_015140.
* (S)-4-Hydroxymandelonitrile <=> Dhurrin. Dhurrin + H2O <=> (S)-4-Hydroxymandelonitrile + beta-D-Glucose (R10035, EC 3.2.1.21). Catalysed by beta-glucosidase: bglA.
* L-Ribulose 5-phosphate <=> L-Ribulose. ATP + L-Ribulose <=> ADP + L-Ribulose 5-phosphate (R02439, EC 2.7.1.16). Catalysed by L-ribulokinase: araB_2.
* S-(Hydroxymethyl)glutathione <=> S-Formylglutathione. S-(Hydroxymethyl)glutathione + NAD+ <=> S-Formylglutathione + NADH + H+ (R06983, EC 1.1.1.284). Catalysed by S-(hydroxymethyl)glutathione dehydrogenase / alcohol dehydrogenase: flhA_2.
* S-Formylglutathione <=> Formate. S-Formylglutathione + H2O <=> Formate + Glutathione (R00527, EC 3.1.2.12). Catalysed by S-formylglutathione hydrolase: PSAL_026090.
* N-Methyl-L-glutamate <=> Formaldehyde. N-Methyl-L-glutamate + Acceptor + H2O <=> L-Glutamate + Formaldehyde + Reduced acceptor (R00609, EC 1.5.99.5). Catalysed by methylglutamate dehydrogenase subunit A: soxB_1 (PSAL_004040); methylglutamate dehydrogenase subunit B: soxD_1 (PSAL_004050); methylglutamate dehydrogenase subunit C: soxA_1 (PSAL_004060).
* D-Galacturonate <=> D-Galactaro-1,5-lactone. D-Galacturonate + NAD+ <=> D-Galactaro-1,5-lactone + NADH + H+ (R10841, EC 1.1.1.203). Catalysed by uronate dehydrogenase: udh (PSAL_035930).
* D-Galactaro-1,4-lactone <=> 5-Dehydro-4-deoxy-D-glucarate (R10847, EC 5.5.1.27). Catalysed by D-galactarolactone cycloisomerase: gci (PSAL_035960).
* Molybdoenzyme molybdenum cofactor <=> Guanylyl molybdenum cofactor. Molybdoenzyme molybdenum cofactor + GTP <=> Guanylyl molybdenum cofactor + Diphosphate (R11581, EC 2.7.7.77). Catalysed by molybdenum cofactor guanylyltransferase: mobA (PSAL_019440).
* Dopamine <=> 3,4-Dihydroxyphenylacetaldehyde. Dopamine + H2O + Oxygen <=> 3,4-Dihydroxyphenylacetaldehyde + Ammonia + Hydrogen peroxide (R04300, EC 1.4.3.21). Catalysed by primary-amine oxidase: PSAL_015140.
* 5-Oxoproline <=> L-Glutamate. ATP + 5-Oxoproline + 2 H2O <=> ADP + Orthophosphate + L-Glutamate (R00251, EC 3.5.2.9). Catalysed by 5-oxoprolinase (ATP-hydrolysing) subunit A: pxpA (PSAL_029480); 5-oxoprolinase (ATP-hydrolysing) subunit C: pxpC (PSAL_016570).
* Propanoate <=> Propanoyl-CoA. ATP + Propanoate + CoA <=> AMP + Diphosphate + Propanoyl-CoA (R00925, EC 6.2.1.1, 6.2.1.17). Catalysed by acetyl-CoA synthetase: acsA_1; propionyl-CoA synthetase: acsA_2 (PSAL_016160).
* Propanoate <=> Propanoyl phosphate. ATP + Propanoate <=> ADP + Propanoyl phosphate (R01353, EC 2.7.2.1). Catalysed by acetate kinase: ackA.
* myo-Inositol 4-phosphate <=> myo-Inositol. myo-Inositol 4-phosphate + H2O <=> myo-Inositol + Orthophosphate (R01186, EC 3.1.3.25). Catalysed by myo-inositol-1(or 4)-monophosphatase: suhB_1, suhB_2.
* 4-Aminobutyraldehyde <=> 4-Aminobutanoate. 4-Aminobutyraldehyde + NADP+ + H2O <=> 4-Aminobutanoate + NADPH + H+ (R01986, EC 1.2.1.3). Catalysed by aldehyde dehydrogenase (NAD+): betB_2, ald_1, puuC, ald_2.
